One subsystem of Latilactobacillus_curvatus_ELA204092__testmultiplegenomes.RAST.fbamodel (TheMEMOLab/SalmonMicrobialGenomeAtlas_SMGA), a genome-scale metabolic model of Latilactobacillus curvatus: 10 reactions and 9 genes.
The model file names no subsystems; reactions are grouped by the subsystem or pathway that their identifiers have in BiGG, VMH, KEGG or MetaCyc, so a group may be only a fragment of its pathway.

1. 6-Phospho-D-glucono-1,5-lactone lactonohydrolase, EC 3.1.1.31
   H2O + 6-phospho-D-glucono-1-5-lactone => H+ + 6-Phospho-D-gluconate  (cytosol_0)
   Genes: Latilactobacillus_curvatus_ELA204092__testmultiplegenomes.RAST.CDS.405

2. 6-Phospho-D-gluconate:NADP+ 2-oxidoreductase (decarboxylating), EC 1.1.1.351, 1.1.1.44
   NADP + 6-Phospho-D-gluconate => NADPH + CO2 + D-Ribulose5-phosphate  (cytosol_0)
   Genes: (Latilactobacillus_curvatus_ELA204092__testmultiplegenomes.RAST.CDS.410 or Latilactobacillus_curvatus_ELA204092__testmultiplegenomes.RAST.CDS.154) or (Latilactobacillus_curvatus_ELA204092__testmultiplegenomes.RAST.CDS.154 or Latilactobacillus_curvatus_ELA204092__testmultiplegenomes.RAST.CDS.410)

3. D ribose 5 phosphate aldose ketose isomerase, EC 5.3.1.6
   ribose-5-phosphate <=> D-Ribulose5-phosphate  (cytosol_0)
   Genes: Latilactobacillus_curvatus_ELA204092__testmultiplegenomes.RAST.CDS.430

4. D-Ribulose-5-phosphate 3-epimerase, EC 5.1.3.1
   D-Ribulose5-phosphate <=> D-Xylulose5-phosphate  (cytosol_0)
   Genes: Latilactobacillus_curvatus_ELA204092__testmultiplegenomes.RAST.CDS.1485

5. D Xylulose 5 phosphate D glyceraldehyde 3 phosphate lyase adding phosphate acetyl phosphate forming, EC 4.1.2.22, 4.1.2.9
   Phosphate + D-Xylulose5-phosphate => H2O + Glyceraldehyde3-phosphate + Acetylphosphate  (cytosol_0)
   Genes: Latilactobacillus_curvatus_ELA204092__testmultiplegenomes.RAST.CDS.1074

6. ATP:D-Gluconate 6-phosphotransferase, EC 2.7.1.12
   ATP + GLCN => ADP + H+ + 6-Phospho-D-gluconate  (cytosol_0)
   Genes: Latilactobacillus_curvatus_ELA204092__testmultiplegenomes.RAST.CDS.411

7. ATP:D-ribose 5-phosphotransferase, EC 2.7.1.15
   ATP + D-Ribose => ADP + H+ + ribose-5-phosphate  (cytosol_0)
   Genes: Latilactobacillus_curvatus_ELA204092__testmultiplegenomes.RAST.CDS.1138

8. ATP D ribose 5 phosphate diphosphotransferase, EC 2.7.6.1
   ATP + ribose-5-phosphate <=> AMP + H+ + PRPP  (cytosol_0)
   Genes: Latilactobacillus_curvatus_ELA204092__testmultiplegenomes.RAST.CDS.582

9. Deoxyribokinase, EC 2.7.1.15
   ADP + H+ + deoxyribose-5-phosphate <=> ATP + Thyminose  (cytosol_0)
   Genes: Latilactobacillus_curvatus_ELA204092__testmultiplegenomes.RAST.CDS.1138

10. sedoheptulose 7 phosphate D glyceraldehyde 3 phosphate glyceronetransferase, EC 2.2.1.2
   D-Erythrose4-phosphate + D-fructose-6-phosphate => Sedoheptulose7-phosphate + Glyceraldehyde3-phosphate  (cytosol_0)
   Genes: unknown gene

Genes: Latilactobacillus_curvatus_ELA204092__testmultiplegenomes.RAST.CDS.430, Latilactobacillus_curvatus_ELA204092__testmultiplegenomes.RAST.CDS.1485, Latilactobacillus_curvatus_ELA204092__testmultiplegenomes.RAST.CDS.405, Latilactobacillus_curvatus_ELA204092__testmultiplegenomes.RAST.CDS.582, Latilactobacillus_curvatus_ELA204092__testmultiplegenomes.RAST.CDS.410, Latilactobacillus_curvatus_ELA204092__testmultiplegenomes.RAST.CDS.154, Latilactobacillus_curvatus_ELA204092__testmultiplegenomes.RAST.CDS.1074, Latilactobacillus_curvatus_ELA204092__testmultiplegenomes.RAST.CDS.411, Latilactobacillus_curvatus_ELA204092__testmultiplegenomes.RAST.CDS.1138

Subsystem: Pentose phosphate pathway